One subsystem of AGORA2 Blautia nov ERR2221170, a genome-scale metabolic model of Blautia nov ERR2221170, version 2.01: 5 reactions and 5 genes.

- Coproporphyrinogen III + 2 H+ + O2 => 2 CO2 + 2 H2O + Protoporphyrinogen IX in the cytosol. Coproporphyrinogen Oxidase (O2 Required) (EC 1.3.3.3), encoded by ERR2221170.contigs.RAST.CDS.3705. Rhea 18260; KEGG R03220; MetaNetX MNXR96880.
- L-Glutamate 1-semialdehyde <=> 5-Amino-4-oxopentanoate in the cytosol. glutamate-1-semialdehyde aminotransferase (EC 5.4.3.8), encoded by ERR2221170.contigs.RAST.CDS.1422. MetaNetX MNXR2422.
- 2 5-Amino-4-oxopentanoate => 2 H2O + H+ + Porphobilinogen in the cytosol. Porphobilinogen Synthase (EC 4.2.1.24), encoded by ERR2221170.contigs.RAST.CDS.1423. Rhea 24067; KEGG R00036; MetaNetX MNXR103095.
- H2O + 4 Porphobilinogen => Hydroxymethylbilane + 4 Ammonium in the cytosol. Hydroxymethylbilane Synthase (EC 2.5.1.61, 4.3.1.8), encoded by ERR2221170.contigs.RAST.CDS.1425. Rhea 13188; KEGG R00084; MetaNetX MNXR100658.
- Hydroxymethylbilane => H2O + Uroporphyrinogen III in the cytosol. Uroporphyrinogen-Iii Synthase (EC 4.2.1.75), encoded by ERR2221170.contigs.RAST.CDS.1424. KEGG R03165; MetaNetX MNXR105139.

Subsystem: Heme synthesis